yeast-GEM (sys-bio/antimony): Transport, extracellular
Organism: an organism or community that the file does not name
133 reactions and 100 genes.
The model file names no subsystems; reactions are grouped by the subsystem or pathway that their identifiers have in BiGG, VMH, KEGG or MetaCyc, so a group may be only a fragment of its pathway.

- ATP [cytoplasm] + H2O [cytoplasm] → ADP [cytoplasm] + H+ [extracellular] + phosphate [cytoplasm]. ATPase, cytosolic (EC 3.6.1.5, 3.6.3.6), encoded by (PMP1 and PMP2 and PMA1) or (PMP1 and PMP2 and PMA2) or YND1. PMID 10409709.
- (R)-mevalonate [extracellular] ⇌ (R)-mevalonate [cytoplasm]. (R)-mevalonate transport, no gene assigned. PMID 15215118.
- 2-methylbutyl acetate [cytoplasm] → 2-methylbutyl acetate [extracellular]. 2-methylbutyl transport, no gene assigned. PMID 10653746.
- gamma-aminobutyrate [extracellular] + H+ [extracellular] → gamma-aminobutyrate [cytoplasm] + H+ [cytoplasm]. 4-aminobutyrate transport, encoded by UGA4 or PUT4.
- 5-aminolevulinate [extracellular] + H+ [extracellular] → 5-aminolevulinate [cytoplasm] + H+ [cytoplasm]. 5-aminolevulinate transport, encoded by UGA4.
- 8-amino-7-oxononanoate [extracellular] + H+ [extracellular] ⇌ 8-amino-7-oxononanoate [cytoplasm] + H+ [cytoplasm]. 8-Amino-7-oxononanoate transport, encoded by BIO5. PMID 10333520.
- acetate [cytoplasm] ⇌ acetate [extracellular]. acetate transport, encoded by ADY2. PMID 14968426.
- adenine [extracellular] + H+ [extracellular] → adenine [cytoplasm] + H+ [cytoplasm]. adenine transport, encoded by FCY2 or FCY21 or FCY22 or TPN1.
- allantoate [extracellular] → allantoate [cytoplasm]. allantoate uniport, encoded by DAL5.
- allantoin [extracellular] → allantoin [cytoplasm]. allantoin uniport, encoded by DAL4.
- ammonium [extracellular] ⇌ ammonium [cytoplasm]. ammonia transport, encoded by ATO3 or MEP1 or MEP2 or MEP3. PMID 12966084.
- biotin [extracellular] + H+ [extracellular] → biotin [cytoplasm] + H+ [cytoplasm]. biotin uptake, encoded by VHT1.
- D-fructose [extracellular] + H+ [extracellular] → D-fructose [cytoplasm] + H+ [cytoplasm]. D-fructose transport, encoded by HXT15 or HXT7 or HXT6 or HXT3 or HXT13 or HXT10 or HXT4 or HXT1 or HXT5 or HXT8 or HXT9 or HXT16 or HXT2 or HXT17 or HXT11.
- (R)-lactate [extracellular] + H+ [extracellular] ⇌ (R)-lactate [cytoplasm] + H+ [cytoplasm]. D-lactate transport, encoded by JEN1.
- D-mannose [extracellular] + H+ [extracellular] → D-mannose [cytoplasm] + H+ [cytoplasm]. D-mannose transport, encoded by HXT15 or HXT7 or HXT6 or HXT3 or HXT13 or HXT10 or HXT4 or HXT1 or HXT5 or HXT8 or HXT9 or HXT16 or HXT2 or HXT17 or HXT11.
- episterol [extracellular] ⇌ episterol [cytoplasm]. episterol transport, encoded by PDR11 or AUS1. PMID 12077145.
- ergosterol [extracellular] ⇌ ergosterol [cytoplasm]. ergosterol transport, encoded by PDR11 or AUS1. PMID 12077145.
- ethanolamine [extracellular] ⇌ ethanolamine [cytoplasm]. ethanolamine transport, encoded by HNM1. PMID 15201274.
- fecosterol [extracellular] ⇌ fecosterol [cytoplasm]. fecosterol transport, encoded by PDR11 or AUS1. PMID 12077145.
- D-glucose [extracellular] → D-glucose [cytoplasm]. glucose transport, encoded by HXT15 or MPH2 or HXT7 or HXT6 or HXT3 or STL1 or HXT13 or HXT10 or HXT4 or HXT1 or HXT5 or HXT8 or HXT9 or HXT16 or MPH3 or GAL2 or HXT2 or HXT17 or HXT11 or CIN10. PMID 10618490.
- glutathione [extracellular] → glutathione [cytoplasm]. glutathione transport, encoded by OPT1. PMID 10788431.
- 1-(sn-glycero-3-phospho)-1D-myo-inositol [extracellular] ⇌ 1-(sn-glycero-3-phospho)-1D-myo-inositol [cytoplasm]. glycero-3-phospho-1-inositol transport, encoded by GIT1. PMID 15145930.
- sn-glycero-3-phosphocholine [extracellular] ⇌ sn-glycero-3-phosphocholine [cytoplasm]. glycero-3-phosphocholine transport, encoded by GIT1. PMID 15145930.
- H+ [extracellular] + L-glycine [extracellular] ⇌ H+ [cytoplasm] + L-glycine [cytoplasm]. glycine transport, encoded by AGP1 or GAP1 or TAT2 or PUT4 or DIP5. PMID 9573211.
- guanine [extracellular] + H+ [extracellular] ⇌ guanine [cytoplasm] + H+ [cytoplasm]. guanine transport, encoded by FCY2 or FCY21 or FCY22 or TPN1.
- iron(2+) [extracellular] → iron(2+) [cytoplasm]. iron (II) transport, encoded by FET4 or FET3. PMID 9115232.
- isoamyl acetate [cytoplasm] → isoamyl acetate [extracellular]. isoamyl acetate transport, no gene assigned. PMID 10653746.
- isobutyl acetate [cytoplasm] → isobutyl acetate [extracellular]. isobutyl acetate transport, no gene assigned. PMID 10653746.
- H+ [extracellular] + L-alanine [extracellular] ⇌ H+ [cytoplasm] + L-alanine [cytoplasm]. L-alanine transport, encoded by BAP2 or AGP1 or BAP3 or GAP1 or TAT2 or PUT4 or DIP5. PMID 7495881, 9489675.
- H+ [extracellular] + L-arginine [extracellular] ⇌ H+ [cytoplasm] + L-arginine [cytoplasm]. L-arganine transport, encoded by CAN1 or GAP1 or ALP1.
- (R)-carnitine [extracellular] ⇌ (R)-carnitine [cytoplasm]. L-carnitine transport, encoded by AGP2.
- H+ [extracellular] + L-cysteine [extracellular] ⇌ H+ [cytoplasm] + L-cysteine [cytoplasm]. L-cystine transport, encoded by BAP2 or TAT1 or AGP1 or BAP3 or GNP1 or GAP1 or TAT2. PMID 9573211.
- H+ [extracellular] + L-glutamine [extracellular] ⇌ H+ [cytoplasm] + L-glutamine [cytoplasm]. L-glutamine transport, encoded by AGP1 or GNP1 or GAP1 or DIP5.
- (S)-lactate [extracellular] + H+ [extracellular] → (S)-lactate [cytoplasm] + H+ [cytoplasm]. L-lactate transport, encoded by JEN1. PMID 10198029.
- H+ [extracellular] + L-lysine [extracellular] ⇌ H+ [cytoplasm] + L-lysine [cytoplasm]. L-lysine transport, encoded by GAP1 or LYP1.
- H+ [extracellular] + L-methionine [extracellular] ⇌ H+ [cytoplasm] + L-methionine [cytoplasm]. L-methionine transport, encoded by BAP2 or AGP1 or BAP3 or GNP1 or MUP1 or MUP3 or GAP1.
- H+ [extracellular] + L-proline [extracellular] ⇌ H+ [cytoplasm] + L-proline [cytoplasm]. L-proline transport, encoded by GAP1 or PUT4.
- lanosterol [extracellular] ⇌ lanosterol [cytoplasm]. lanosterol transport, encoded by PDR11 or AUS1. PMID 12077145.
- H+ [extracellular] + maltose [extracellular] → H+ [cytoplasm] + maltose [cytoplasm]. maltose transport, encoded by MAL31 or MPH2 or MAL11 or MPH3. PMID 7483839.
- nicotinate [extracellular] ⇌ nicotinate [cytoplasm]. nicotinate transport, encoded by TNA1. PMID 10869563.
- H+ [extracellular] + ornithine [extracellular] ⇌ H+ [cytoplasm] + ornithine [cytoplasm]. orntithine transport, encoded by CAN1 or GAP1.
- (R)-pantothenate [extracellular] + H+ [extracellular] ⇌ (R)-pantothenate [cytoplasm] + H+ [cytoplasm]. pantothenate transport, encoded by FEN2.
- phenethyl acetate [cytoplasm] → phenethyl acetate [extracellular]. phenethyl acetate transport, no gene assigned. PMID 10653746.
- H+ [extracellular] + phosphate [extracellular] ⇌ H+ [cytoplasm] + phosphate [cytoplasm]. phosphate transport, encoded by PHO89 or PHO87 or PHO90 or PHO84 or PHO91.
- H+ [extracellular] + potassium [extracellular] ⇌ H+ [cytoplasm] + potassium [cytoplasm]. potassium transport, encoded by NHX1 or TRK1. PMID 3043197.
- H+ [extracellular] + pyruvate [extracellular] ⇌ H+ [cytoplasm] + pyruvate [cytoplasm]. pyruvate transport, encoded by JEN1.
- H+ [extracellular] + S-adenosyl-L-methionine [extracellular] → H+ [cytoplasm] + S-adenosyl-L-methionine [cytoplasm]. S-adenosyl-L-methionine transport, encoded by SAM3.
- H+ [extracellular] + S-methyl-L-methionine [extracellular] → H+ [cytoplasm] + S-methyl-L-methionine [cytoplasm]. S-methylmethionine permease, encoded by MMP1.
- H+ [extracellular] + sodium [cytoplasm] ⇌ H+ [cytoplasm] + sodium [extracellular]. sodium proton antiporter, encoded by NHX1 or NHA1.
- H+ [cytoplasm] + spermine [extracellular] ⇌ H+ [extracellular] + spermine [cytoplasm]. spermine transport, encoded by TPO2 or TPO1 or TPO4 or TPO3. PMID 9920864.
- sulphate [extracellular] → sulphate [cytoplasm]. sulfate uniport, encoded by SUL1 or SUL2.
- sulphite [cytoplasm] → sulphite [extracellular]. sulfite transport, encoded by SSU1. PMID 10870099.
- taurine [cytoplasm] ⇌ taurine [extracellular]. taurine transport, no gene assigned. PMID 8293962.
- H+ [extracellular] + thiamine [extracellular] → H+ [cytoplasm] + thiamine [cytoplasm]. thiamine transport, encoded by THI7 or NRT1 or THI72. MetaNetX ID curated (PR #220)
- 2 H+ [extracellular] + urea [extracellular] ⇌ 2 H+ [cytoplasm] + urea [cytoplasm]. urea transport, encoded by DUR3.
- H+ [extracellular] + uridine [extracellular] → H+ [cytoplasm] + uridine [cytoplasm]. uridine transport, encoded by FUI1. PMID 10827169.
- H2O [extracellular] ⇌ H2O [cytoplasm]. water diffusion, encoded by AQY2 or AQY1. PMID 9765289.
- H+ [cytoplasm] + trehalose [cytoplasm] ⇌ H+ [extracellular] + trehalose [extracellular]. trehalose transporter, encoded by MAL11. PMID 10957961.
- 2-isopropylmalate [cytoplasm] ⇌ 2-isopropylmalate [extracellular]. 2-isopropylmalate transport, no gene assigned.
- 2-methylbutanol [cytoplasm] ⇌ 2-methylbutanol [extracellular]. 2-methyl-1-butanol transport, no gene assigned.
- 2-methylbutanal [cytoplasm] ⇌ 2-methylbutanal [extracellular]. 2-methylbutanal transport, no gene assigned.
- isobutyraldehyde [cytoplasm] ⇌ isobutyraldehyde [extracellular]. 2-methylpropanal transport, no gene assigned.
- 2-phenylethanol [extracellular] ⇌ 2-phenylethanol [cytoplasm]. 2-phenylethanol transport, no gene assigned.
- (S)-3-methyl-2-oxopentanoate [extracellular] ⇌ (S)-3-methyl-2-oxopentanoate [cytoplasm]. 3-methyl-oxopentanoate trasport, no gene assigned.
- 3-methylbutanal [cytoplasm] ⇌ 3-methylbutanal [extracellular]. 3-methylbutanal transport, no gene assigned. MetaNetX ID curated (PR #220)
- acetaldehyde [extracellular] ⇌ acetaldehyde [cytoplasm]. acetaldehyde transport, no gene assigned.
- (S)-malate [extracellular] + 2-oxoglutarate [cytoplasm] ⇌ (S)-malate [cytoplasm] + 2-oxoglutarate [extracellular]. alpha-ketoglutarate/malate transporter, no gene assigned.
- (S)-malate [extracellular] ⇌ (S)-malate [cytoplasm]. L-malate transport, no gene assigned.
- carbon dioxide [cytoplasm] ⇌ carbon dioxide [extracellular]. CO2 transport, no gene assigned.
- D-arabinose [extracellular] ⇌ D-arabinose [cytoplasm]. D-arabinose transport, encoded by HXT7 or HXT4.
- alpha-D-glucosamine 6-phosphate [extracellular] ⇌ alpha-D-glucosamine 6-phosphate [cytoplasm]. D-glucosamine 6-phosphate uniport, no gene assigned.
- D-glucitol [extracellular] ⇌ D-glucitol [cytoplasm]. D-sorbitol transport, encoded by HXT15 or HXT13 or HXT16 or HXT17.
- D-xylose [extracellular] ⇌ D-xylose [cytoplasm]. D-xylose transport, encoded by HXT4.
- 2'-deoxyadenosine [extracellular] → 2'-deoxyadenosine [cytoplasm]. deoxyadenosine transport, no gene assigned.
- deoxycytidine [extracellular] → deoxycytidine [cytoplasm]. deoxycytidine transport, no gene assigned.
- 2'-deoxyguanosine [extracellular] → 2'-deoxyguanosine [cytoplasm]. deoxyguanosine transport, no gene assigned.
- 2'-deoxyinosine [extracellular] → 2'-deoxyinosine [cytoplasm]. deoxyinosine transport, no gene assigned.
- 2'-deoxyuridine [extracellular] → 2'-deoxyuridine [cytoplasm]. deoxyuridine transport, encoded by FUI1.
- dTTP [extracellular] ⇌ dTTP [cytoplasm]. dTTP uniport, no gene assigned.
- ethanol [cytoplasm] ⇌ ethanol [extracellular]. ethanol transport, no gene assigned.
- myristate [extracellular] ⇌ myristate [cytoplasm]. myristate (n-C14:0) transport, no gene assigned.
- formate [extracellular] ⇌ formate [cytoplasm]. formate transport, encoded by AQR1.
- glycolaldehyde [extracellular] ⇌ glycolaldehyde [cytoplasm]. glycoaldehyde transport, no gene assigned.
- glyoxylate [cytoplasm] ⇌ glyoxylate [extracellular]. glyoxylate transport, encoded by AQR1.
- guanosine [extracellular] → guanosine [cytoplasm]. guanosine transport, no gene assigned.
- H+ [extracellular] → H+ [cytoplasm]. H+ diffusion, no gene assigned.
- palmitate [extracellular] ⇌ palmitate [cytoplasm]. hexadecanoate (n-C16:0) transport, no gene assigned.
- palmitoleate [extracellular] ⇌ palmitoleate [cytoplasm]. hexadecenoate (n-C16:1) transport, no gene assigned.
- hypoxanthine [extracellular] ⇌ hypoxanthine [cytoplasm]. hypoxanthine transport, no gene assigned.
- inosine [extracellular] → inosine [cytoplasm]. inosine transport, no gene assigned.
- isoamylol [cytoplasm] ⇌ isoamylol [extracellular]. isoamyl alcohol transport, no gene assigned.
- isobutanol [cytoplasm] ⇌ isobutanol [extracellular]. isobutyl alcohol transport, no gene assigned.
- L-arabinitol [extracellular] ⇌ L-arabinitol [cytoplasm]. L-arabinitol transport, no gene assigned.
- L-arabinose [extracellular] ⇌ L-arabinose [cytoplasm]. L-arabinoase transport, encoded by HXT7 or HXT4.
- L-homoserine [extracellular] ⇌ L-homoserine [cytoplasm]. L-homoserine transport, no gene assigned.
- L-glucitol [extracellular] ⇌ L-glucitol [cytoplasm]. L-sorbitol transport, encoded by HXT15 or HXT13 or HXT16 or HXT17.
- L-sorbose [extracellular] ⇌ L-sorbose [cytoplasm]. L-sorbose transport, encoded by HXT15 or HXT7 or HXT6 or HXT3 or HXT13 or HXT10 or HXT4 or HXT1 or HXT5 or HXT8 or HXT9 or HXT16 or HXT2 or HXT17 or HXT11.
- NMN [extracellular] → NMN [cytoplasm]. NMN transport, no gene assigned.
- oxygen [extracellular] ⇌ oxygen [cytoplasm]. O2 transport, no gene assigned.
- stearate [extracellular] ⇌ stearate [cytoplasm]. octadecanoate (n-C18:0) transport, no gene assigned.
- oxaloacetate [cytoplasm] ⇌ oxaloacetate [extracellular]. oxaloacetate transport, no gene assigned.
- glutathione disulfide [extracellular] → glutathione disulfide [cytoplasm]. oxidized glutathione uniport, encoded by OPT1.
- adenosine 3',5'-bismonophosphate [extracellular] ⇌ adenosine 3',5'-bismonophosphate [cytoplasm]. PAP uniport, no gene assigned.
- phenylacetaldehyde [cytoplasm] ⇌ phenylacetaldehyde [extracellular]. phenylacetaldehyde transport, no gene assigned.
- riboflavin [extracellular] → riboflavin [cytoplasm]. riboflavin transport, encoded by MCH5.
- D-ribose [extracellular] → D-ribose [cytoplasm]. ribose transporter, encoded by HXT7 or HXT4.
- thymidine [extracellular] ⇌ thymidine [cytoplasm]. thymidine transport, no gene assigned.
- tryptophol [cytoplasm] ⇌ tryptophol [extracellular]. tryptophol transport, no gene assigned.
- 9H-xanthine [extracellular] ⇌ 9H-xanthine [cytoplasm]. xanthine transport, no gene assigned.
- xanthosine [extracellular] → xanthosine [cytoplasm]. xanthosine transport, no gene assigned.
- xylitol [extracellular] ⇌ xylitol [cytoplasm]. xylitol transport, encoded by HXT15 or FPS1.
- octanoate [extracellular] ⇌ octanoate [cytoplasm]. octanoate (n-C8:0) transport, no gene assigned.
- laurate [extracellular] ⇌ laurate [cytoplasm]. laurate (n-C12:0) transport, no gene assigned.
- hexanoate [extracellular] ⇌ hexanoate [cytoplasm]. hexanoate (n-C6:0) transport, encoded by AQR1.
- oleate [extracellular] ⇌ oleate [cytoplasm]. octadecenoate (n-C18:1) transport, no gene assigned.
- methanol [cytoplasm] → methanol [extracellular]. Methanol diffusion, no gene assigned. added after the Biolog update (PR #149); rhea:34871;methyl alpha-D-glucopyranoside_C Source
- D-tagatose [extracellular] ⇌ D-tagatose [cytoplasm]. D-tagatose uptake via diffusion, encoded by HXT15 or HXT7 or HXT6 or HXT3 or HXT13 or HXT10 or HXT4 or HXT1 or HXT5 or HXT8 or HXT9 or HXT16 or HXT2 or HXT17 or HXT11. added after the Biolog update (PR #149); D-tagatose_C Source
- choline phosphate [extracellular] ⇌ choline phosphate [cytoplasm]. Choline phosphate intracellular transport, no gene assigned. added after the Biolog update (PR #149); choline phosphate_P Source
- thiosulfate [extracellular] ⇌ thiosulfate [cytoplasm]. thiosulfate transport, no gene assigned. added after the Biolog update (PR #149); rhea:32807;thiosulfate_S Source
- D-Glucosamine [extracellular] ⇌ D-Glucosamine [cytoplasm]. D-glucosamine transport via diffusion (extracellular to periplasm), no gene assigned. added after the Biolog update (PR #149); seed:rxn08593;D-Glucosamine_C Source
- 2-deoxy-D-ribose [extracellular] ⇌ 2-deoxy-D-ribose [cytoplasm]. 2-deoxy-D-ribose transport, encoded by HXT7 or HXT4. added after the Biolog update (PR #149); 2-deoxy-D-ribose_C Source
- N-acetyl-L-glutamate [extracellular] ⇌ N-acetyl-L-glutamate [cytoplasm]. N-acetyl-L-glutamate transport, no gene assigned. added after the Biolog update (PR #149); N-acetyl-L-glutamate_N Source
- H+ [extracellular] + lipoamide [extracellular] ⇌ H+ [cytoplasm] + lipoamide [cytoplasm]. Lipoamide transport via proton symport, no gene assigned. added after the Biolog update (PR #149); seed:rxn12577;lipoamide_S Source
- H+ [extracellular] + Zn(2+) [extracellular] ⇌ H+ [cytoplasm] + Zn(2+) [cytoplasm]. Zn(2+) transport, encoded by ZRT1 or ZRT2. added for BiomassUpdate (PR #174)
- ADP-ribose [cytoplasm] ⇌ ADP-ribose [nucleus]. ADP-ribose transport, no gene assigned. added after Gapfilling (PR #185); unknown transporter
- choline [extracellular] + H+ [extracellular] → choline [cytoplasm] + H+ [cytoplasm]. choline transport, encoded by HNM1.
- choline [cytoplasm] ⇌ choline [extracellular]. Protein PNS1 (pH nine-sensitive protein 1), encoded by PNS1. added after new annotation (PR #142)
- glycerol [extracellular] + H+ [extracellular] → glycerol [cytoplasm] + H+ [cytoplasm]. glycerol transport, encoded by STL1 or GUP1 or GUP2. PMID 15703210, 21623372.
- glycerol [cytoplasm] → glycerol [extracellular]. glycerol transport via channel, encoded by AQY3 or FPS1.
- putrescine [cytoplasm] → putrescine [extracellular]. putrescine excretion, encoded by TPO5. PMID 15668236. Closed in the default model.
- H+ [cytoplasm] + putrescine [extracellular] ⇌ H+ [extracellular] + putrescine [cytoplasm]. putrescine transport, encoded by TPO1 or TPO4. PMID 9920864.
- spermidine [cytoplasm] → spermidine [extracellular]. spermidine excretion, encoded by TPO5. PMID 15668236. Closed in the default model.
- H+ [cytoplasm] + spermidine [extracellular] ⇌ H+ [extracellular] + spermidine [cytoplasm]. spermidine transport, encoded by AGP2 or DUR3 or GAP1 or TPO1 or TPO4 or SAM3. PMID 17218313, 9920864.

Genes: PMP1, PMP2, PMA1, PMA2, YND1, UGA4, PUT4, BIO5, ADY2, FCY2, FCY21, FCY22, TPN1, DAL5, DAL4, ATO3, MEP1, MEP2, MEP3, VHT1, HNM1, HXT15, HXT7, HXT6, HXT3, HXT13, HXT10, HXT4, HXT1, HXT5, HXT8, HXT9, HXT16, HXT2, HXT17, HXT11, JEN1, PDR11, AUS1, MPH2, STL1, MPH3, GAL2, CIN10, OPT1, GIT1, GUP1, GUP2, AQY3, FPS1, AGP1, GAP1, TAT2, DIP5, FET4, FET3, BAP2, BAP3, CAN1, ALP1, AGP2, TAT1, GNP1, LYP1, MUP1, MUP3, MAL31, MAL11, TNA1, FEN2, PHO89, PHO87, PHO90, PHO84, PHO91, NHX1, TRK1, TPO5, TPO1, TPO4, SAM3, MMP1, NHA1, DUR3, TPO2, TPO3, SUL1, SUL2, SSU1, THI7, NRT1, THI72, FUI1, AQY2, AQY1, AQR1, MCH5, PNS1, ZRT1, ZRT2